blankName (QuantitativeBiology/ai-hackathon-humangem): Glycine, serine and threonine metabolism
Organism: Homo sapiens
63 reactions and 59 genes.

1. ATP:(R)-glycerate 3-phosphotransferase (MAR00457), EC 2.7.1.31
   ATP + glycerate => 3-phospho-D-glycerate + ADP + H+  (cytosol)
   Genes: GLYCTK
   Evidence: PMID 16753811, 216417, 2537226, 6252205
   Rhea 23517, 23516; KEGG R01514; MetaNetX MNXR100328

2. 3-Phospho-D-glycerate:NAD+ 2-oxidoreductase (MAR03839), EC 1.1.1.95
   3-phospho-D-glycerate + NAD+ <=> 3-phosphonooxypyruvate + H+ + NADH  (cytosol)
   Genes: PHGDH or UBAC2
   Evidence: PMID 14645240
   Rhea 12641; KEGG R01513; MetaNetX MNXR102527

3. 3-Phosphoserine:2-oxoglutarate aminotransferase (MAR03841), EC 2.6.1.52
   3-phosphonooxypyruvate + glutamate <=> 3-phosphoserine + AKG  (cytosol)
   Genes: PSAT1
   Evidence: PMID 12633500, 6089514
   Rhea 14329; KEGG R04173; MetaNetX MNXR103225

4. O-phospho-L-serine phosphohydrolase (MAR03843), EC 3.1.3.3
   3-phosphoserine + H2O => Pi + serine  (cytosol)
   Genes: VPS29 or PSPH
   Evidence: PMID 4307821
   Rhea 21208; KEGG R00582; MetaNetX MNXR103260

5. 5,10-Methylenetetrahydrofolate:glycine hydroxymethyltransferase (MAR03845), EC 2.1.2.1
   serine + THF <=> 5,10-methylene-THF + glycine + H2O  (cytosol)
   Genes: SHMT1
   Evidence: PMID 10762066, 6821365, 8505317
   Rhea 15484, 15481; KEGG R00945; MetaNetX MNXR100142

6. S-Adenosyl-L-methionine:glycine N-methyltransferase (MAR03901), EC 2.1.1.20
   glycine + SAM => H+ + SAH + sarcosine  (cytosol)
   Genes: GNMT
   Evidence: PMID 9597750
   Rhea 19938, 19937; KEGG R00367; MetaNetX MNXR100391

7. N,N-dimethylglycine,5,6,7,8-tetrahydrofolate:electron-transferflavoprotein oxidoreductase (demethylating,5,10-methylenetetrahydrofolate-forming) (MAR04700), EC 1.5.8.4
   formaldehyde + H+ + NADPH + sarcosine <=> dimethylglycine + H2O + NADP+  (cytosol)
   Genes: PDPR or DMGDH
   Rhea 52856; KEGG R01565; MetaNetX MNXR107055

8. L-Arginine:glycine amidinotransferase (MAR04582), EC 2.1.4.1
   arginine + glycine <=> guanidinoacetate + ornithine  (cytosol)
   Genes: GATM
   Evidence: PMID 15465786, 9148748
   Rhea 13201; KEGG R00565; MetaNetX MNXR106585

9. Formation of Hexanoyl-Glycine (MAR11555), EC 2.3.1.13
   glycine + hexanoyl-CoA => CoA + H+ + Hexanoyl-Glycine  (cytosol)
   Genes: GLYAT
   Evidence: PMID 500826, 8283379, 22133302, 8725270

10. Formation of Suberyl-Glycine (MAR11562), EC 2.3.1.13
   glycine + Suberyl Coenzyme A => CoA + H+ + Suberyl-Glycine  (cytosol)
   Genes: GLYAT
   Evidence: PMID 2775902, 947635

11. L-serine ammonia-lyase (MAR03883), EC 4.3.1.17, 4.3.1.19
   serine => H+ + NH3 + pyruvate  (cytosol)
   Genes: SDS or SDSL or SRR
   Evidence: PMID 4433562
   Rhea 19169; KEGG R00220; MetaNetX MNXR104339

12. L-Serine:pyruvate aminotransferase (MAR04198), EC 2.6.1.51
   pyruvate + serine => alanine + hydroxypyruvate  (cytosol)
   Genes: AGXT
   Evidence: PMID 10347152, 6469715
   Rhea 22852; KEGG R00585; MetaNetX MNXR104504

13. MAR04199, EC 3.5.1.14
   H2O + N-acetyl-L-alanine <=> acetate + alanine  (cytosol)
   Genes: ACY1
   Evidence: PMID 9518469
   MetaNetX MNXR103710

14. MAR04937, EC 2.3.2.2
   alanine + GSH <=> cys-gly + gamma-L-glutamyl-L-alanine  (cytosol)
   Genes: GGT5 or GGT1 or GGTLC2 or GGT7 or GGT6 or GGTLC3
   Evidence: PMID 7892271, 7892271, 7892271, 7892271, 7892271, 7892271, 7892271, 7892271, 7892271, 7892271
   MetaNetX MNXR103513

15. hydroxypyruvate aldose-ketose-isomerase (MAR04466), EC 5.3.1.22
   hydroxypyruvate => 2-hydroxy-3-oxopropanoate  (cytosol)
   Genes: HYI
   Rhea 11953, 11952; KEGG R01394; MetaNetX MNXR100692

16. L-serine hydro-lyase (MAR04200), EC 4.3.1.17, 4.3.1.19
   serine => dehydroalanine + H2O  (cytosol)
   Genes: SDS or SDSL or SRR
   Evidence: PMID 4433562
   Rhea 40663; KEGG R00590; MetaNetX MNXR104344

17. 2-aminoacrylate aminohydrolase (MAR03974), EC 4.3.1.17, 4.3.1.19
   dehydroalanine + H2O => H+ + NH3 + pyruvate  (cytosol)
   Genes: SDS or SDSL or SRR
   Evidence: PMID 15618015, 4156834
   KEGG R08698; MetaNetX MNXR94778

18. ATP:(R)-glycerate 3-phosphotransferase (MAR00460), EC 2.7.1.31
   ATP + glycerate => 3-phospho-D-glycerate + ADP + H+  (mitochondria)
   Genes: GLYCTK
   Evidence: PMID 16753811, 216417, 2537226, 6252205
   Rhea 23517, 23516; KEGG R01514; MetaNetX MNXR100328

19. MAR03750, EC 2.3.1.13
   CoA + H+ + isobutyrylglycine <=> glycine + isobutyryl-CoA  (mitochondria)
   Genes: GLYAT or GLYATL2 or GLYATL1
   Evidence: PMID 3707752
   MetaNetX MNXR103672

20. MAR03771, EC 2.3.1.13
   CoA + H+ + isovalerylglycine <=> glycine + isovaleryl-CoA  (mitochondria)
   Genes: GLYAT or GLYATL2 or GLYATL1
   Evidence: PMID 3707752
   MetaNetX MNXR103670

21. MAR03772, EC 2.3.1.13
   3-methylcrotonoylglycine + CoA + H+ <=> 3-methylcrotonyl-CoA + glycine  (mitochondria)
   Genes: GLYAT or GLYATL2 or GLYATL1
   Evidence: PMID 657530, 11406611
   MetaNetX MNXR103609

22. 3-methylbutanoyl-CoA:electron-transfer flavoprotein 2,3-oxidoreductase (MAR03770), EC 1.3.8.4, 1.3.8.5
   3-methylcrotonyl-CoA + FADH2 <=> FAD + isovaleryl-CoA  (mitochondria)
   Genes: IVD or ACADSB
   Evidence: PMID 3597357, 9214289
   KEGG R04095; MetaNetX MNXR95318

23. MAR03782, EC 2.3.1.13
   2-methylbutyryl-CoA + glycine <=> 2-methylbutyrylglycine + CoA + H+  (mitochondria)
   Genes: GLYAT or GLYATL2 or GLYATL1
   Evidence: PMID 3707752
   MetaNetX MNXR103671

24. Acetyl-CoA:glycine C-acetyltransferase (MAR03847), EC 2.3.1.29
   CoA + L-2-amino-3-oxobutanoic acid <=> acetyl-CoA + glycine  (mitochondria)
   Genes: GCAT
   Rhea 20739, 20736; KEGG R00371; MetaNetX MNXR100313

25. MAR03794, EC 2.3.1.1
   CoA + H+ + N-acetyl-L-alanine <=> acetyl-CoA + alanine  (mitochondria)
   Genes: NAGS
   Evidence: PMID 12594532, 12459178
   MetaNetX MNXR103592

26. Acetylation of Glycine (MAR10357)
   acetyl-CoA + glycine => CoA + H+ + Acetyl-Glycine  (mitochondria)
   Evidence: PMID 24816252

27. Acetylation of Threonine (MAR10403)
   acetyl-CoA + threonine => CoA + H+ + Acetyl-Threonine  (mitochondria)
   Evidence: PMID 24816252

28. Acetylation of Homoserine (MAR10444)
   acetyl-CoA + homoserine => CoA + H+ + Acetylhomoserine  (mitochondria)
   Evidence: PMID 24816252

29. L-Alanine:glyoxylate aminotransferase (MAR04788), EC 2.6.1.44
   alanine + glyoxalate => glycine + pyruvate  (mitochondria)
   Genes: AGXT2 or AGXT
   Rhea 24248; KEGG R00369; MetaNetX MNXR95618

30. MAR03939, EC 2.3.1.37
   2-amino-3-oxoadipate + CoA <=> glycine + succinyl-CoA  (mitochondria)
   Genes: ALAS1 or ALAS2 or CPNE7
   Evidence: PMID 7592562
   KEGG R00831

31. succinyl-CoA:glycine C-succinyltransferase (decarboxylating) (MAR04742), EC 2.3.1.37
   glycine + H+ + succinyl-CoA => 5-aminolevulinate + CO2 + CoA  (mitochondria)
   Genes: ALAS1 or ALAS2 or CPNE7
   Evidence: PMID 7592562
   Rhea 12922, 12921; KEGG R00830; MetaNetX MNXR95695

32. 5,10-Methylenetetrahydrofolate:glycine hydroxymethyltransferase (MAR04792), EC 2.1.2.1
   5,10-methylene-THF + glycine + H2O <=> serine + THF  (mitochondria)
   Genes: SHMT2
   Evidence: PMID 10762066, 6821365, 8505317
   Rhea 15484, 15481; KEGG R00945; MetaNetX MNXR100142

33. MAR08434, EC 1.8.1.4, 2.1.2.10
   S-aminomethyldihydrolipoamide [mitochondria] + THF [mitochondria] => [protein]-N6-(dihydrolipoyl)lysine [cytosol] + 5,10-methylene-THF [mitochondria] + H+ [mitochondria] + NH3 [mitochondria]
   Genes: GCSH and AMT
   Evidence: PMID 24798336
   Rhea 16945; MetaNetX MNXR100067

34. MAR08433, EC 1.8.1.4, 2.1.2.10
   [protein]-N6-(lipoyl)lysine [cytosol] + glycine [mitochondria] + H+ [mitochondria] => CO2 [mitochondria] + S-aminomethyldihydrolipoamide [mitochondria]
   Genes: GCSH and GLDC
   Evidence: PMID 24798336
   Rhea 24304; MetaNetX MNXR100066

35. Formation of Propionyl-Glycine (MAR11502), EC 2.3.1.13
   glycine + propanoyl-CoA <=> CoA + H+ + Propionyl-Glycine  (mitochondria)
   Genes: GLYAT
   Note: https://www.springer.com/gp/book/9789400957800

36. Formation of Tiglylglycine (MAR11509), EC 2.3.1.13
   glycine + tiglyl-CoA <=> CoA + H+ + Tiglyl Glycine  (mitochondria)
   Genes: GLYAT
   Note: https://www.springer.com/gp/book/9789400957800

37. MAR03752, EC 1.3.8.5, 1.3.8.1, 1.3.99.12
   FADH2 + methacrylyl-CoA <=> FAD + isobutyryl-CoA  (mitochondria)
   Genes: ACADS or ACADSB
   Evidence: PMID 12855692, 6401712, 6874697, 3597357
   KEGG R02660

38. MAR03784, EC 1.3.8.5, 1.3.8.1, 1.3.99.12
   2-methylbutyryl-CoA + FAD <=> FADH2 + tiglyl-CoA  (mitochondria)
   Genes: ACADS or ACADSB
   Evidence: PMID 6401712
   KEGG R03172; MetaNetX MNXR108000

39. sarcosine:oxygen oxidoreductase (demethylating) (MAR03849), EC 1.5.3.1, 1.5.99.1
   FAD + H2O + sarcosine => FADH2 + formaldehyde + glycine  (peroxisome)
   Genes: SARDH or PIPOX
   Rhea 13314, 13313; KEGG R00610

40. glycine:oxygen oxidoreductase (deaminating) (MAR04789), EC 1.4.3.3
   FAD + glycine + H2O => FADH2 + glyoxalate + H+ + NH3  (peroxisome)
   Genes: DAO
   Rhea 11532; KEGG R00366; MetaNetX MNXR100352

41. L-Alanine:glyoxylate aminotransferase (MAR04791), EC 2.6.1.44
   alanine + glyoxalate => glycine + pyruvate  (peroxisome)
   Genes: AGXT
   Rhea 24248; KEGG R00369; MetaNetX MNXR95618

42. L-Serine:pyruvate aminotransferase (MAR04467), EC 2.6.1.51
   pyruvate + serine => alanine + hydroxypyruvate  (peroxisome)
   Genes: AGXT
   Rhea 22852; KEGG R00585; MetaNetX MNXR104504

43. aminoacetone:oxygen oxidoreductase(deaminating) (MAR03852), EC 1.4.3.21
   aminoacetone + H2O + O2 => H+ + H2O2 + methylglyoxal + NH3  (cytosol)
   Genes: AOC3
   Rhea 28186; KEGG R02529; MetaNetX MNXR95149

44. (R)-Lactaldehyde:NAD+ oxidoreductase (MAR03856), EC 1.1.1.79, 1.1.1.81
   H+ + methylglyoxal + NADH => D-lactaldehyde + NAD+  (cytosol)
   Genes: GRHPR
   Rhea 24528; KEGG R02527; MetaNetX MNXR101008

45. MAR03860
   H+ + L-2-amino-3-oxobutanoic acid => aminoacetone + CO2  (mitochondria)
   Rhea 25653; KEGG R03758; MetaNetX MNXR95851

46. MAR04584, EC 2.7.3.2
   ATP + creatine <=> ADP + creatine-phosphate + H+  (cytosol)
   Genes: CKM or CKMT2 or CKB or CKMT1A or CKMT1B

47. MAR04696, EC 1.1.99.1
   choline + NAD+ => betaine_aldehyde + H+ + NADH  (cytosol)
   Genes: CHDH
   Rhea 33051; KEGG R08557; MetaNetX MNXR96697

48. p-cumic alcohol:NAD+ oxidoreductase (MAR04697), EC 1.2.1.8
   betaine_aldehyde + H2O + NAD+ => betaine + 2 H+ + NADH  (cytosol)
   Genes: ALDH7A1
   Evidence: PMID 10505788, 7646513
   Rhea 15305; KEGG R02565; MetaNetX MNXR96237

49. Trimethylaminoacetate:L-homosysteine S-methyltransferase (MAR04699), EC 2.1.1.5
   betaine + homocysteine => dimethylglycine + methionine  (cytosol)
   Genes: BHMT2 or BHMT
   Rhea 22336; KEGG R02821; MetaNetX MNXR96250

50. p-Cumic alcohol:NADP+ oxidoreductase (MAR04698), EC 1.2.1.8
   betaine_aldehyde + H2O + NADP+ => betaine + 2 H+ + NADPH  (cytosol)
   Genes: ALDH7A1
   Evidence: PMID 10505788, 7646513
   Rhea 30067; KEGG R02566; MetaNetX MNXR96238

51. Dihydrolipoamide:NAD+ oxidoreductase (MAR06409), EC 1.8.1.4, 2.1.2.10
   H+ + lipoamide + NADH <=> dihydrolipoamide + NAD+  (mitochondria)
   Genes: DLD
   Evidence: PMID 2643922
   Rhea 33059; KEGG R01698; MetaNetX MNXR100066

52. MAR08439, EC 1.5.8.4
   dimethylglycine + FAD + H2O => FADH2 + formaldehyde + sarcosine  (mitochondria)
   Genes: DMGDH
   MetaNetX MNXR97521

53. MAR08441, EC 1.1.99.1
   choline + FAD => betaine_aldehyde + FADH2  (mitochondria)
   Genes: CHDH
   MetaNetX MNXR96702

54. p-cumic alcohol:NAD+ oxidoreductase (MAR08440), EC 1.2.1.8
   betaine_aldehyde + H2O + NAD+ => betaine + 2 H+ + NADH  (mitochondria)
   Genes: ALDH7A1
   Rhea 15305; KEGG R02565; MetaNetX MNXR96237

55. ATP:L-homoserine O-phosphotransferase (MAR09718), EC 2.7.1.39
   ATP + homoserine => ADP + H+ + O-phospho-L-homoserine  (cytosol)
   Rhea 13985; KEGG R01771; MetaNetX MNXR100737

56. O-phospho-L-homoserine phosphate-lyase (adding water (MAR09486), EC 4.2.3.1
   H2O + O-phospho-L-homoserine => Pi + threonine  (cytosol)
   Genes: THNSL1
   Rhea 10840; KEGG R01466; MetaNetX MNXR104846

57. L-threonine acetaldehyde-lyase (glycine-forming) (MAR04284)
   threonine => acetaldehyde + glycine  (cytosol)
   Rhea 19625; KEGG R00751; MetaNetX MNXR104833

58. L-threonine ammonia-lyase (2-oxobutanoate-forming) (MAR04348), EC 4.3.1.19
   threonine => 2-oxobutyrate + H+ + NH3  (cytosol)
   Genes: SDS or SDSL
   Rhea 22108; KEGG R00996; MetaNetX MNXR104714

59. MAR08442, EC 1.2.7.2
   2-oxobutyrate + CoA + NAD+ => CO2 + NADH + propanoyl-CoA  (cytosol)
   MetaNetX MNXR102133

60. Tetrahydrofolate:L-glutamate gamma-ligase (ADP-forming) (MAR05392), EC 6.3.2.17
   6 ATP + 6 glutamate + THF => 6 ADP + 6 H+ + 6 Pi + THF-hexaglutamate  (cytosol)
   Genes: FPGS
   Evidence: PMID 16859665, 2645826, 2695555, 7027025, 7142207
   KEGG R00942; MetaNetX MNXR105464

61. tetrahydropteroyl-poly-gamma-glutamate gamma-glutamylhydrolase (MAR05393), EC 3.4.19.9
   6 H2O + THF-hexaglutamate => 6 glutamate + THF  (cytosol)
   Genes: GGH
   Evidence: PMID 12909365, 16859665, 17171578
   Rhea 56784; KEGG R04242; MetaNetX MNXR105465

62. glycolate:NADP+ oxidoreductase (MAR07702), EC 1.1.1.79, 1.1.1.81
   glyoxalate + H+ + NADPH <=> glycolate + NADP+  (cytosol)
   Genes: GRHPR
   Rhea 10992; KEGG R00465; MetaNetX MNXR100332

63. glycolate:oxygen 2-oxidoreductase (MAR07703), EC 1.1.3.15
   glycolate + O2 => glyoxalate + H2O2  (cytosol)
   Genes: HAO1 or HAO2
   Rhea 25311; KEGG R00475; MetaNetX MNXR100338